One subsystem of Path2Models BMID000000141732, a genome-scale metabolic model of Pasteurella multocida (strain HN06): 6 reactions and 5 genes.
The model assigns no subsystems; reactions are grouped by the KEGG pathway of their KEGG reaction, so a group may be only a fragment of its pathway. Arrows are two-way because the pipeline did not curate directions.

reaction | equation | compartment | EC | gene rule | PMID
UDP-N-acetylmuramoyl-L-alanine:D-glutamate ligase(ADP-forming) | H(+) + ADP + phosphate + UDP-N-acetylmuramoyl-L-alanyl-D-glutamate(4-) <=> UDP-N-acetylmuramoyl-L-alaninate(3-) + ATP + D-glutamate | intracellular | 6.3.2.9 | PMCN06_1162 | -
glutamate racemase | L-glutamate <=> D-glutamate | intracellular | 5.1.1.3 | PMCN06_0317 | -
UDP-N-acetylmuramate:L-alanine ligase (ADP-forming) | H(+) + UDP-N-acetylmuramoyl-L-alaninate(3-) + ADP + phosphate <=> ATP + L-alanine zwitterion + UDP-N-acetyl-alpha-D-muramate | intracellular | 6.3.2.8 | PMCN06_1159 | -
L-Glutamine amidohydrolase | H2O + L-glutamine zwitterion <=> NH4(+) + L-glutamate | intracellular | 1.4.1.13, 1.4.7.1, 3.5.1.2, 3.5.1.38, 4.3.3.6, 6.3.5.4, 6.3.5.5 | PMCN06_2288 | -
L-Glutamate:NADP+ oxidoreductase (deaminating) | H2O + NADP(+) + L-glutamate <=> H(+) + NH4(+) + 2-oxoglutarate + NADPH | intracellular | 1.4.1.13, 1.4.1.2, 1.4.1.3, 1.4.1.4 | PMCN06_1267 | -
L-glutamate:NAD+ oxidoreductase (deaminating) | H2O + NAD(+) + L-glutamate <=> H(+) + NADH(2-) + NH4(+) + 2-oxoglutarate | intracellular | 1.4.1.2, 1.4.1.3, 1.4.1.4 | PMCN06_1267 | -

Genes: PMCN06_1267, PMCN06_1159, PMCN06_1162, PMCN06_0317, PMCN06_2288

Subsystem: D-Glutamine and D-glutamate metabolism